AGORA2 Escherichia coli 99 1805: Pyrimidine synthesis
Organism: Escherichia coli 99 1805
23 reactions and 22 genes.

1. Carbamoyl-Phosphate Synthase (Glutamine-Hydrolysing), EC 6.3.5.5
   2 ATP + L-glutamine + H2O + Bicarbonate → 2 ADP + Carbamoyl phosphate + L-glutamate + 2 H+ + phosphate  (cytosol)
   Genes: 1005436.3.110_4.peg or 1005436.3.111_1.peg

2. aspartate carbamoyltransferase, EC 2.1.3.2
   L-aspartate + Carbamoyl phosphate → N-Carbamoyl-L-aspartate + H+ + phosphate  (cytosol)
   Genes: 1005436.3.4865_5.peg

3. Dihydroorotase, EC 3.5.2.3
   (S)-dihydroorotate + H2O ⇌ N-Carbamoyl-L-aspartate + H+  (cytosol)
   Genes: 1005436.3.1339_6.peg

4. CTP Synthase (Glutamine), EC 6.3.4.2
   ATP + L-glutamine + H2O + UTP → ADP + CTP + L-glutamate + 2 H+ + phosphate  (cytosol)
   Genes: 1005436.3.3289_19.peg

5. dihydoorotic acid dehydrogenase (quinone8), EC 1.3.5.2
   (S)-dihydroorotate + Ubiquinone-8 → Orotate + Ubiquinol-8  (cytosol)
   Genes: 1005436.3.1082_12.peg

6. Orotidine-5-phosphate pyrophosphate phosphoribosyltransferase, EC 2.4.2.10
   Orotate + 5-Phospho-alpha-D-ribose 1-diphosphate → Orotidine 5-phosphate + Diphosphate  (cytosol)
   Genes: 1005436.3.4185_13.peg

7. Orotidine-5-Phosphate Decarboxylase, EC 4.1.1.23
   H+ + Orotidine 5-phosphate → CO2 + UMP  (cytosol)
   Genes: 1005436.3.1664_14.peg

8. dihydroorotic acid (menaquinone-8), EC 1.3.5.2
   (S)-dihydroorotate + Menaquinone 8 → Menaquinol 8 + Orotate  (cytosol)
   Genes: 1005436.3.1082_12.peg

9. Uridine Kinase (ATP:Uridine), EC 2.7.1.213, 2.7.1.48
   ATP + Uridine → ADP + H+ + UMP  (cytosol)
   Genes: BC69_RS12765 or WP_001295424.1 or (BC69_RS17010 or WP_000808390.1)

10. cytidine kinase (dCTP:Cytidine), EC 2.7.1.48
   Cytidine + dCTP → CMP + dCDP + H+  (cytosol)
   Genes: BC69_RS12765 or (BC69_RS17010 or WP_000808390.1)

11. cytidine kinase (dUTP:Cytidine), EC 2.7.1.48
   Cytidine + dUTP → CMP + dUDP + H+  (cytosol)
   Genes: BC69_RS12765 or (BC69_RS17010 or WP_000808390.1)

12. cytidine kinase (dATP:Cytidine), EC 2.7.1.48
   Cytidine + dATP → CMP + dADP + H+  (cytosol)
   Genes: BC69_RS12765 or (BC69_RS17010 or WP_000808390.1)

13. cytidine kinase (dGTP:Cytidine), EC 2.7.1.48
   Cytidine + dGTP → CMP + dGDP + H+  (cytosol)
   Genes: BC69_RS12765 or (BC69_RS17010 or WP_000808390.1)

14. cytidine kinase (dTTP:Cytidine), EC 2.7.1.48
   Cytidine + dTTP → CMP + dTDP + H+  (cytosol)
   Genes: BC69_RS12765 or (WP_000808390.1 or BC69_RS17010)

15. uridine kinase (GTP:Uridine), EC 2.7.1.48
   GTP + Uridine → GDP + H+ + UMP  (cytosol)
   Genes: BC69_RS12765 or WP_001295424.1 or (BC69_RS17010 or WP_000808390.1)

16. uridine kinase (ITP:Uridine), EC 2.7.1.48
   ITP(3-) + Uridine → H+ + IDP(3-) + UMP  (cytosol)
   Genes: BC69_RS12765 or WP_001295424.1 or (WP_000808390.1 or BC69_RS17010)

17. uridine kinase (UTP:Uridine), EC 2.7.1.48
   Uridine + UTP → H+ + UDP + UMP  (cytosol)
   Genes: BC69_RS12765 or (WP_000808390.1 or BC69_RS17010)

18. uridine kinase (dCTP:Uridine), EC 2.7.1.48
   dCTP + Uridine → dCDP + H+ + UMP  (cytosol)
   Genes: BC69_RS12765 or (BC69_RS17010 or WP_000808390.1)

19. uridine kinase (dUTP:Uridine), EC 2.7.1.48
   dUTP + Uridine → dUDP + H+ + UMP  (cytosol)
   Genes: BC69_RS12765 or (WP_000808390.1 or BC69_RS17010)

20. uridine kinase (dATP:Uridine), EC 2.7.1.48
   dATP + Uridine → dADP + H+ + UMP  (cytosol)
   Genes: BC69_RS12765 or (WP_000808390.1 or BC69_RS17010)

21. uridine kinase (dGTP:Uridine), EC 2.7.1.48
   dGTP + Uridine → dGDP + H+ + UMP  (cytosol)
   Genes: BC69_RS12765 or (WP_000808390.1 or BC69_RS17010)

22. uridine kinase (dTTP:Uridine), EC 2.7.1.48
   dTTP + Uridine → dTDP + H+ + UMP  (cytosol)
   Genes: BC69_RS12765 or (BC69_RS17010 or WP_000808390.1)

23. yUMP synthetase, EC 4.2.1.70
   alpha-D-Ribose 5-phosphate + uracil ⇌ H2O + Pseudouridine 5-phosphate  (cytosol)
   Genes: (BC69_RS14310 and BC69_RS18850) or ((WP_000079092.1 or BC69_RS16035) and (BC69_RS06935 or WP_000846342.1) and BC69_RS13650 and BC69_RS00750 and BC69_RS08455 and BC69_RS07465)